AGORA2 Staphylococcus aureus M0213: Squalene and cholesterol synthesis
Organism: Staphylococcus aureus M0213
5 reactions and 5 genes.

- CoA + H+ + Hydroxymethylglutaryl-CoA <-> Acetoacetyl-CoA + Acetyl-CoA + H2O in the cytosol. Hydroxymethylglutaryl CoA synthase (EC 2.3.3.10), encoded by B955_RS07370.
- ATP + (R)-mevalonate -> (R)-5-phosphonatomevalonate(3-) + ADP + H+ in the cytosol. Mevalonate Kinase (ATP) Cytosol, encoded by B955_RS10960.
- (R)-5-phosphonatomevalonate(3-) + ATP -> (R)-5-Diphosphomevalonate + ADP in the cytosol. Phosphomevalonate Kinase, Cytosol, encoded by B955_RS10970.
- (R)-5-Diphosphomevalonate + ATP -> ADP + CO2 + Isopentenyl diphosphate + phosphate in the cytosol. Diphosphomevalonate Decarboxylase, Cytosol, encoded by B955_RS10965.
- Isopentenyl diphosphate <-> Dimethylallyl diphosphate in the cytosol. Isopentenyl-Diphosphate D-Isomerase (EC 5.3.3.2), encoded by B955_RS06400.

Genes: B955_RS10965, B955_RS07370, B955_RS06400, B955_RS10960, B955_RS10970